Pathway: Biosynthesis of secondary metabolites - Helicobacter mustelae (part 1 of 2)
KEGG pathway hms01110
Organism: Helicobacter mustelae (Prokaryotes > Bacteria > Campylobacterota > Helicobacter)
The steps and any description are KEGG's general ones. This genome's genes are matched to them by orthology.
Class: Pathway map

## Valine/isoleucine biosynthesis, pyruvate => valine / 2-oxobutanoate => isoleucine (module M00019, complete in this genome)
1. Pyruvate <=> (S)-2-Acetolactate. (S)-2-Acetolactate + CO2 <=> 2 Pyruvate (R00226, EC 2.2.1.6). Catalysed by acetolactate synthase I/II/III large subunit: alsS (HMU11770); acetolactate synthase I/III small subunit: ilvH (HMU11780).
2. (S)-2-Acetolactate <=> 3-Hydroxy-3-methyl-2-oxobutanoic acid (R05071, EC 1.1.1.86). Catalysed by ketol-acid reductoisomerase: ilvC (HMU11790).
3. 3-Hydroxy-3-methyl-2-oxobutanoic acid <=> (R)-2,3-Dihydroxy-3-methylbutanoate. (R)-2,3-Dihydroxy-3-methylbutanoate + NADP+ <=> 3-Hydroxy-3-methyl-2-oxobutanoic acid + NADPH + H+ (R04440, EC 1.1.1.86). Catalysed by ketol-acid reductoisomerase: ilvC.
Alternative to steps 2-3: (S)-2-Acetolactate => (R)-2,3-Dihydroxy-3-methylbutanoate. (R)-2,3-Dihydroxy-3-methylbutanoate + NADP+ <=> (S)-2-Acetolactate + NADPH + H+ (R04439, EC 1.1.1.86). Catalysed by ketol-acid reductoisomerase: ilvC.
4. (R)-2,3-Dihydroxy-3-methylbutanoate <=> 3-Methyl-2-oxobutanoic acid. (R)-2,3-Dihydroxy-3-methylbutanoate <=> 3-Methyl-2-oxobutanoic acid + H2O (R04441, EC 4.2.1.9). Catalysed by dihydroxy-acid dehydratase: ilvD (HMU11760).
5. 3-Methyl-2-oxobutanoic acid <=> L-Valine. L-Valine + 2-Oxoglutarate <=> 3-Methyl-2-oxobutanoic acid + L-Glutamate (R01214, EC 2.6.1.42). Catalysed by branched-chain amino acid aminotransferase: ilvE (HMU13040).
6. New starting compound: 2-Oxobutanoate <=> (S)-2-Aceto-2-hydroxybutanoate. Pyruvate + 2-Oxobutanoate <=> (S)-2-Aceto-2-hydroxybutanoate + CO2 (R08648, EC 2.2.1.6). Catalysed by acetolactate synthase I/II/III large subunit: alsS; acetolactate synthase I/III small subunit: ilvH.
7. (S)-2-Aceto-2-hydroxybutanoate <=> (R)-3-Hydroxy-3-methyl-2-oxopentanoate (R05069, EC 1.1.1.86). Catalysed by ketol-acid reductoisomerase: ilvC.
8. (R)-3-Hydroxy-3-methyl-2-oxopentanoate <=> (R)-2,3-Dihydroxy-3-methylpentanoate. (R)-2,3-Dihydroxy-3-methylpentanoate + NADP+ <=> (R)-3-Hydroxy-3-methyl-2-oxopentanoate + NADPH + H+ (R05068, EC 1.1.1.86). Catalysed by ketol-acid reductoisomerase: ilvC.
9. (R)-2,3-Dihydroxy-3-methylpentanoate <=> (S)-3-Methyl-2-oxopentanoic acid. (R)-2,3-Dihydroxy-3-methylpentanoate <=> (S)-3-Methyl-2-oxopentanoic acid + H2O (R05070, EC 4.2.1.9). Catalysed by dihydroxy-acid dehydratase: ilvD.
10. (S)-3-Methyl-2-oxopentanoic acid <=> L-Isoleucine. L-Isoleucine + 2-Oxoglutarate <=> (S)-3-Methyl-2-oxopentanoic acid + L-Glutamate (R02199, EC 2.6.1.42). Catalysed by branched-chain amino acid aminotransferase: ilvE.

## Histidine biosynthesis, PRPP => histidine (module M00026, complete in this genome)
1. 5-Phospho-alpha-D-ribose 1-diphosphate <=> 1-(5-Phospho-D-ribosyl)-ATP. 1-(5-Phospho-D-ribosyl)-ATP + Diphosphate <=> ATP + 5-Phospho-alpha-D-ribose 1-diphosphate (R01071, EC 2.4.2.17). Catalysed by ATP phosphoribosyltransferase: hisG (HMU08990).
2. 1-(5-Phospho-D-ribosyl)-ATP <=> Phosphoribosyl-AMP. 1-(5-Phospho-D-ribosyl)-ATP + H2O <=> Phosphoribosyl-AMP + Diphosphate (R04035, EC 3.6.1.31). Catalysed by phosphoribosyl-AMP cyclohydrolase / phosphoribosyl-ATP pyrophosphohydrolase: hisI (HMU13060).
3. Phosphoribosyl-AMP <=> 5-(5-Phospho-D-ribosylaminoformimino)-1-(5-phosphoribosyl)-imidazole-4-carboxamide. Phosphoribosyl-AMP + H2O <=> 5-(5-Phospho-D-ribosylaminoformimino)-1-(5-phosphoribosyl)-imidazole-4-carboxamide (R04037, EC 3.5.4.19). Catalysed by phosphoribosyl-AMP cyclohydrolase / phosphoribosyl-ATP pyrophosphohydrolase: hisI.
4. 5-(5-Phospho-D-ribosylaminoformimino)-1-(5-phosphoribosyl)-imidazole-4-carboxamide <=> N-(5'-Phospho-D-1'-ribulosylformimino)-5-amino-1-(5''-phospho-D-ribosyl)-4-imidazolecarboxamide (R04640, EC 5.3.1.16). Catalysed by phosphoribosylformimino-5-aminoimidazole carboxamide ribotide isomerase: hisA (HMU04440).
5. N-(5'-Phospho-D-1'-ribulosylformimino)-5-amino-1-(5''-phospho-D-ribosyl)-4-imidazolecarboxamide <=> D-erythro-1-(Imidazol-4-yl)glycerol 3-phosphate. N-(5'-Phospho-D-1'-ribulosylformimino)-5-amino-1-(5''-phospho-D-ribosyl)-4-imidazolecarboxamide + L-Glutamine <=> D-erythro-1-(Imidazol-4-yl)glycerol 3-phosphate + 1-(5'-Phosphoribosyl)-5-amino-4-imidazolecarboxamide + L-Glutamate (R04558, EC 4.3.2.10). Catalysed by imidazole glycerol-phosphate synthase subunit HisF: hisF (HMU00390); imidazole glycerol-phosphate synthase subunit HisH: hisH (HMU09270).
6. D-erythro-1-(Imidazol-4-yl)glycerol 3-phosphate <=> 3-(Imidazol-4-yl)-2-oxopropyl phosphate. D-erythro-1-(Imidazol-4-yl)glycerol 3-phosphate <=> 3-(Imidazol-4-yl)-2-oxopropyl phosphate + H2O (R03457, EC 4.2.1.19). Catalysed by imidazoleglycerol-phosphate dehydratase: hisB (HMU11540).
7. 3-(Imidazol-4-yl)-2-oxopropyl phosphate <=> L-Histidinol phosphate. L-Histidinol phosphate + 2-Oxoglutarate <=> 3-(Imidazol-4-yl)-2-oxopropyl phosphate + L-Glutamate (R03243, EC 2.6.1.9). Catalysed by histidinol-phosphate aminotransferase: hisC (HMU11880).
8. L-Histidinol phosphate <=> L-Histidinol. L-Histidinol phosphate + H2O <=> L-Histidinol + Orthophosphate (R03013, EC 3.1.3.15). Catalysed by histidinol-phosphatase (PHP family): HMU11890.
9. L-Histidinol <=> L-Histidinal. L-Histidinol + NAD+ <=> L-Histidinal + NADH + H+ (R03012, EC 1.1.1.23). Catalysed by histidinol dehydrogenase: hisD (HMU12680).
10. L-Histidinal <=> L-Histidine. L-Histidinal + H2O + NAD+ <=> L-Histidine + NADH + H+ (R01163, EC 1.1.1.23). Catalysed by histidinol dehydrogenase: hisD.

## Heme biosynthesis, plants and bacteria, glutamate => heme (module M00121, complete in this genome)
1. L-Glutamate <=> L-Glutamyl-tRNA(Glu). tRNA(Glu) + L-Glutamate + ATP <=> L-Glutamyl-tRNA(Glu) + Diphosphate + AMP (R05578, EC 6.1.1.17). Catalysed by glutamyl-tRNA synthetase: gltX2 (HMU02100), gltX (HMU03610).
2. L-Glutamyl-tRNA(Glu) <=> (S)-4-Amino-5-oxopentanoate. L-Glutamyl-tRNA(Glu) + NADPH + H+ <=> (S)-4-Amino-5-oxopentanoate + tRNA(Glu) + NADP+ (R04109, EC 1.2.1.70). Catalysed by glutamyl-tRNA reductase: hemA (HMU12640).
3. (S)-4-Amino-5-oxopentanoate <=> 5-Aminolevulinate. 5-Aminolevulinate <=> (S)-4-Amino-5-oxopentanoate (R02272, EC 5.4.3.8). Catalysed by glutamate-1-semialdehyde 2,1-aminomutase: hemL (HMU10660).
4. 5-Aminolevulinate <=> Porphobilinogen. 2 5-Aminolevulinate <=> Porphobilinogen + 2 H2O (R00036, EC 4.2.1.24). Catalysed by porphobilinogen synthase: hemB (HMU09240).
5. Porphobilinogen <=> Hydroxymethylbilane. 4 Porphobilinogen + H2O <=> Hydroxymethylbilane + 4 Ammonia (R00084, EC 2.5.1.61). Catalysed by hydroxymethylbilane synthase: hemC (HMU12610).
6. Hydroxymethylbilane <=> Uroporphyrinogen III. Hydroxymethylbilane <=> Uroporphyrinogen III + H2O (R03165, EC 4.2.1.75). Catalysed by uroporphyrinogen-III synthase: hemD (HMU10140).
7. Uroporphyrinogen III <=> Coproporphyrinogen III. Uroporphyrinogen III <=> Coproporphyrinogen III + 4 CO2 (R03197, EC 4.1.1.37). Catalysed by uroporphyrinogen decarboxylase: hemE (HMU08300).
8. Coproporphyrinogen III <=> Protoporphyrinogen IX. Coproporphyrinogen III + 2 S-Adenosyl-L-methionine <=> Protoporphyrinogen IX + 2 CO2 + 2 L-Methionine + 2 5'-Deoxyadenosine (R06895, EC 1.3.98.3). Catalysed by oxygen-independent coproporphyrinogen III oxidase: hemN (HMU09950).
9. Protoporphyrinogen IX => Protoporphyrin. Protoporphyrinogen IX + 3 Acceptor <=> Protoporphyrin + 3 Reduced acceptor (R12605, EC 1.3.99.-). Catalysed by protoporphyrinogen IX oxidase: HMU08420.
10. Protoporphyrin <=> Heme. Protoporphyrin + Fe2+ <=> Heme + 2 H+ (R00310, EC 4.98.1.1). Catalysed by protoporphyrin/coproporphyrin ferrochelatase: hemH (HMU01300).

## Shikimate pathway, phosphoenolpyruvate + erythrose-4P => chorismate (module M00022, complete in this genome)
1. Phosphoenolpyruvate + D-Erythrose 4-phosphate <=> 2-Dehydro-3-deoxy-D-arabino-heptonate 7-phosphate. Phosphoenolpyruvate + D-Erythrose 4-phosphate + H2O <=> 2-Dehydro-3-deoxy-D-arabino-heptonate 7-phosphate + Orthophosphate (R01826, EC 2.5.1.54). Catalysed by 3-deoxy-7-phosphoheptulonate synthase: HMU07260.
2. 2-Dehydro-3-deoxy-D-arabino-heptonate 7-phosphate <=> 3-Dehydroquinate. 2-Dehydro-3-deoxy-D-arabino-heptonate 7-phosphate <=> 3-Dehydroquinate + Orthophosphate (R03083, EC 4.2.3.4). Catalysed by 3-dehydroquinate synthase: aroB (HMU05090).
3. 3-Dehydroquinate <=> 3-Dehydroshikimate. 3-Dehydroquinate <=> 3-Dehydroshikimate + H2O (R03084, EC 4.2.1.10). Catalysed by 3-dehydroquinate dehydratase II: aroQ (HMU12840).
4. 3-Dehydroshikimate <=> Shikimate. Shikimate + NADP+ <=> 3-Dehydroshikimate + NADPH + H+ (R02413, EC 1.1.1.25). Catalysed by shikimate dehydrogenase: aroE (HMU12570).
5. Shikimate <=> Shikimate 3-phosphate. ATP + Shikimate <=> ADP + Shikimate 3-phosphate (R02412, EC 2.7.1.71). Catalysed by shikimate kinase: aroK (HMU01830).
6. Shikimate 3-phosphate <=> 5-O-(1-Carboxyvinyl)-3-phosphoshikimate. Phosphoenolpyruvate + Shikimate 3-phosphate <=> Orthophosphate + 5-O-(1-Carboxyvinyl)-3-phosphoshikimate (R03460, EC 2.5.1.19). Catalysed by 3-phosphoshikimate 1-carboxyvinyltransferase: aroA (HMU00560).
7. 5-O-(1-Carboxyvinyl)-3-phosphoshikimate <=> Chorismate. 5-O-(1-Carboxyvinyl)-3-phosphoshikimate <=> Chorismate + Orthophosphate (R01714, EC 4.2.3.5). Catalysed by chorismate synthase: aroC (HMU12740).

## Tryptophan biosynthesis, chorismate => tryptophan (module M00023, complete in this genome)
1. Chorismate <=> Anthranilate. Chorismate + Ammonia <=> Anthranilate + Pyruvate + H2O (R00985, EC 4.1.3.27). Catalysed by anthranilate synthase component I: trpE (HMU04110); anthranilate synthase/phosphoribosyltransferase: trpD (HMU04100). Alternatively: Chorismate + L-Glutamine <=> Anthranilate + Pyruvate + L-Glutamate (R00986, EC 4.1.3.27). Catalysed by anthranilate synthase component I: trpE; anthranilate synthase/phosphoribosyltransferase: trpD.
2. Anthranilate <=> N-(5-Phospho-D-ribosyl)anthranilate. N-(5-Phospho-D-ribosyl)anthranilate + Diphosphate <=> Anthranilate + 5-Phospho-alpha-D-ribose 1-diphosphate (R01073, EC 2.4.2.18). Catalysed by anthranilate synthase/phosphoribosyltransferase: trpD.
3. N-(5-Phospho-D-ribosyl)anthranilate <=> 1-(2-Carboxyphenylamino)-1-deoxy-D-ribulose 5-phosphate (R03509, EC 5.3.1.24). Catalysed by indole-3-glycerol phosphate synthase / phosphoribosylanthranilate isomerase: HMU05770.
4. 1-(2-Carboxyphenylamino)-1-deoxy-D-ribulose 5-phosphate <=> Indoleglycerol phosphate. 1-(2-Carboxyphenylamino)-1-deoxy-D-ribulose 5-phosphate <=> Indoleglycerol phosphate + CO2 + H2O (R03508, EC 4.1.1.48). Catalysed by indole-3-glycerol phosphate synthase / phosphoribosylanthranilate isomerase: HMU05770.
5. Indoleglycerol phosphate <=> L-Tryptophan. L-Serine + Indoleglycerol phosphate <=> L-Tryptophan + D-Glyceraldehyde 3-phosphate + H2O (R02722, EC 4.2.1.20). Catalysed by tryptophan synthase alpha chain: trpA (HMU05750); tryptophan synthase beta chain: trpB (HMU05760).

## Threonine biosynthesis, aspartate => homoserine => threonine (module M00018, complete in this genome)
1. L-Aspartate <=> 4-Phospho-L-aspartate. ATP + L-Aspartate <=> ADP + 4-Phospho-L-aspartate (R00480, EC 2.7.2.4). Catalysed by aspartate kinase: lysC (HMU01450).
2. 4-Phospho-L-aspartate <=> L-Aspartate 4-semialdehyde. L-Aspartate 4-semialdehyde + Orthophosphate + NADP+ <=> 4-Phospho-L-aspartate + NADPH + H+ (R02291, EC 1.2.1.11). Catalysed by aspartate-semialdehyde dehydrogenase: asd (HMU06750).
3. L-Aspartate 4-semialdehyde <=> L-Homoserine. L-Homoserine + NAD+ <=> L-Aspartate 4-semialdehyde + NADH + H+ (R01773, EC 1.1.1.3). Catalysed by homoserine dehydrogenase: hom (HMU09790). Alternatively: L-Homoserine + NADP+ <=> L-Aspartate 4-semialdehyde + NADPH + H+ (R01775, EC 1.1.1.3). Catalysed by homoserine dehydrogenase: hom.
4. L-Homoserine <=> O-Phospho-L-homoserine. ATP + L-Homoserine <=> ADP + O-Phospho-L-homoserine (R01771, EC 2.7.1.39). Catalysed by homoserine kinase: thrB (HMU01750).
5. O-Phospho-L-homoserine <=> L-Threonine. O-Phospho-L-homoserine + H2O <=> L-Threonine + Orthophosphate (R01466, EC 4.2.3.1). Catalysed by threonine synthase: thrC (HMU12890).

## Leucine biosynthesis, 2-oxoisovalerate => 2-oxoisocaproate (module M00432, complete in this genome)
1. 3-Methyl-2-oxobutanoic acid + Acetyl-CoA <=> alpha-Isopropylmalate. alpha-Isopropylmalate + CoA <=> Acetyl-CoA + 3-Methyl-2-oxobutanoic acid + H2O (R01213, EC 2.3.3.13). Catalysed by 2-isopropylmalate synthase: leuA (HMU10180).
2. alpha-Isopropylmalate <=> (2R,3S)-3-Isopropylmalate. alpha-Isopropylmalate <=> 2-Isopropylmaleate + H2O (R03968, EC 4.2.1.33). Catalysed by 3-isopropylmalate/(R)-2-methylmalate dehydratase large subunit: leuC (HMU10160); 3-isopropylmalate/(R)-2-methylmalate dehydratase small subunit: leuD (HMU10150). Then: (2R,3S)-3-Isopropylmalate <=> 2-Isopropylmaleate + H2O (R04001, EC 4.2.1.33). Catalysed by 3-isopropylmalate/(R)-2-methylmalate dehydratase large subunit: leuC; 3-isopropylmalate/(R)-2-methylmalate dehydratase small subunit: leuD.
3. (2R,3S)-3-Isopropylmalate => 4-Methyl-2-oxopentanoate. (2R,3S)-3-Isopropylmalate + NAD+ <=> (2S)-2-Isopropyl-3-oxosuccinate + NADH + H+ (R04426, EC 1.1.1.85). Catalysed by 3-isopropylmalate dehydrogenase: leuB (HMU10170). Then: 4-Methyl-2-oxopentanoate + CO2 <=> (2S)-2-Isopropyl-3-oxosuccinate (R01652). Non-enzymatic.

## Riboflavin biosynthesis, plants and bacteria, GTP => riboflavin/FMN/FAD (module M00125, partly present)
1. GTP <=> 2,5-Diamino-6-(5-phospho-D-ribosylamino)pyrimidin-4(3H)-one. GTP + 4 H2O <=> Formate + 2,5-Diamino-6-(5-phospho-D-ribosylamino)pyrimidin-4(3H)-one + 2 Orthophosphate (R00425, EC 3.5.4.25). Catalysed by GTP cyclohydrolase II: ribA (HMU06770); 3,4-dihydroxy 2-butanone 4-phosphate synthase / GTP cyclohydrolase II: ribA (HMU12040).
2. 2,5-Diamino-6-(5-phospho-D-ribosylamino)pyrimidin-4(3H)-one <=> 5-Amino-6-(5'-phosphoribosylamino)uracil. 2,5-Diamino-6-(5-phospho-D-ribosylamino)pyrimidin-4(3H)-one + H2O <=> 5-Amino-6-(5'-phosphoribosylamino)uracil + Ammonia (R03459, EC 3.5.4.26). Catalysed by diaminohydroxyphosphoribosylaminopyrimidine deaminase / 5-amino-6-(5-phosphoribosylamino)uracil reductase: ribD (HMU06270).
3. 5-Amino-6-(5'-phosphoribosylamino)uracil <=> 5-Amino-6-(5'-phospho-D-ribitylamino)uracil. 5-Amino-6-(5'-phospho-D-ribitylamino)uracil + NADP+ <=> 5-Amino-6-(5'-phosphoribosylamino)uracil + NADPH + H+ (R03458, EC 1.1.1.193). Catalysed by diaminohydroxyphosphoribosylaminopyrimidine deaminase / 5-amino-6-(5-phosphoribosylamino)uracil reductase: ribD.
4. 5-Amino-6-(5'-phospho-D-ribitylamino)uracil <=> 5-Amino-6-(1-D-ribitylamino)uracil. Reaction R07280. No gene is listed for this step.
5. New starting compound: D-Ribulose 5-phosphate <=> L-3,4-Dihydroxybutan-2-one 4-phosphate. D-Ribulose 5-phosphate <=> L-3,4-Dihydroxybutan-2-one 4-phosphate + Formate (R07281, EC 4.1.99.12). Catalysed by 3,4-dihydroxy 2-butanone 4-phosphate synthase / GTP cyclohydrolase II: ribA.
6. 5-Amino-6-(1-D-ribitylamino)uracil + L-3,4-Dihydroxybutan-2-one 4-phosphate <=> 6,7-Dimethyl-8-(D-ribityl)lumazine. 5-Amino-6-(1-D-ribitylamino)uracil + L-3,4-Dihydroxybutan-2-one 4-phosphate <=> 6,7-Dimethyl-8-(D-ribityl)lumazine + 2 H2O + Orthophosphate (R04457, EC 2.5.1.78). Catalysed by 6,7-dimethyl-8-ribityllumazine synthase: ribH (HMU01630).
7. 6,7-Dimethyl-8-(D-ribityl)lumazine <=> Riboflavin. 2 6,7-Dimethyl-8-(D-ribityl)lumazine <=> Riboflavin + 5-Amino-6-(1-D-ribitylamino)uracil (R00066, EC 2.5.1.9). Catalysed by riboflavin synthase: ribA (HMU11580).
8. Riboflavin <=> FMN. ATP + Riboflavin <=> ADP + FMN (R00549, EC 2.7.1.26). Catalysed by riboflavin kinase / FMN adenylyltransferase: ribF (HMU05690).
9. FMN <=> FAD. ATP + FMN <=> Diphosphate + FAD (R00161, EC 2.7.7.2). Catalysed by riboflavin kinase / FMN adenylyltransferase: ribF.

## C5 isoprenoid biosynthesis, non-mevalonate pathway (module M00096, partly present)
1. D-Glyceraldehyde 3-phosphate + Pyruvate <=> 1-Deoxy-D-xylulose 5-phosphate. Pyruvate + D-Glyceraldehyde 3-phosphate <=> 1-Deoxy-D-xylulose 5-phosphate + CO2 (R05636, EC 2.2.1.7). Catalysed by 1-deoxy-D-xylulose-5-phosphate synthase: dxs (HMU11840).
2. 1-Deoxy-D-xylulose 5-phosphate <=> 2-C-Methyl-D-erythritol 4-phosphate. 2-C-Methyl-D-erythritol 4-phosphate + NADP+ <=> 1-Deoxy-D-xylulose 5-phosphate + NADPH + H+ (R05688, EC 1.1.1.267). Catalysed by 1-deoxy-D-xylulose-5-phosphate reductoisomerase: dxr (HMU07920).
3. 2-C-Methyl-D-erythritol 4-phosphate <=> 4-(Cytidine 5'-diphospho)-2-C-methyl-D-erythritol. 2-C-Methyl-D-erythritol 4-phosphate + CTP <=> 4-(Cytidine 5'-diphospho)-2-C-methyl-D-erythritol + Diphosphate (R05633, EC 2.7.7.60). Catalysed by 2-C-methyl-D-erythritol 4-phosphate cytidylyltransferase / 2-C-methyl-D-erythritol 2,4-cyclodiphosphate synthase: ispDF (HMU13520).
4. 4-(Cytidine 5'-diphospho)-2-C-methyl-D-erythritol <=> 2-Phospho-4-(cytidine 5'-diphospho)-2-C-methyl-D-erythritol. 4-(Cytidine 5'-diphospho)-2-C-methyl-D-erythritol + ATP <=> 2-Phospho-4-(cytidine 5'-diphospho)-2-C-methyl-D-erythritol + ADP (R05634, EC 2.7.1.148). Catalysed by 4-diphosphocytidyl-2-C-methyl-D-erythritol kinase: ispE (HMU09530).
5. 2-Phospho-4-(cytidine 5'-diphospho)-2-C-methyl-D-erythritol <=> 2-C-Methyl-D-erythritol 2,4-cyclodiphosphate. 2-Phospho-4-(cytidine 5'-diphospho)-2-C-methyl-D-erythritol <=> 2-C-Methyl-D-erythritol 2,4-cyclodiphosphate + CMP (R05637, EC 4.6.1.12). Catalysed by 2-C-methyl-D-erythritol 4-phosphate cytidylyltransferase / 2-C-methyl-D-erythritol 2,4-cyclodiphosphate synthase: ispDF.
6. 2-C-Methyl-D-erythritol 2,4-cyclodiphosphate <=> 1-Hydroxy-2-methyl-2-butenyl 4-diphosphate. 2-C-Methyl-D-erythritol 2,4-cyclodiphosphate + 2 Reduced ferredoxin <=> 1-Hydroxy-2-methyl-2-butenyl 4-diphosphate + H2O + 2 Oxidized ferredoxin (R08689, EC 1.17.7.1). Catalysed by (E)-4-hydroxy-3-methylbut-2-enyl-diphosphate synthase: gcpE (HMU09090). Alternatively: 1-Hydroxy-2-methyl-2-butenyl 4-diphosphate + H2O + Oxidized flavodoxin <=> 2-C-Methyl-D-erythritol 2,4-cyclodiphosphate + Reduced flavodoxin (R10859, EC 1.17.7.3). Catalysed by (E)-4-hydroxy-3-methylbut-2-enyl-diphosphate synthase: gcpE.
7. 1-Hydroxy-2-methyl-2-butenyl 4-diphosphate <=> Isopentenyl diphosphate. 1-Hydroxy-2-methyl-2-butenyl 4-diphosphate + 2 Reduced ferredoxin + 2 H+ <=> Isopentenyl diphosphate + 2 Oxidized ferredoxin + H2O (R05884, EC 1.17.7.4). Catalysed by 4-hydroxy-3-methylbut-2-en-1-yl diphosphate reductase: lytB (HMU00570).
8. Isopentenyl diphosphate <=> Dimethylallyl diphosphate. Reaction R01123. No gene is listed for this step.

## Lysine biosynthesis, DAP aminotransferase pathway, aspartate => lysine (module M00527, partly present)
1. L-Aspartate <=> 4-Phospho-L-aspartate. Reaction R00480 (lysC), as in step 1 of module M00018.
2. 4-Phospho-L-aspartate <=> L-Aspartate 4-semialdehyde. Reaction R02291 (asd), as in step 2 of module M00018.
3. L-Aspartate 4-semialdehyde <=> (2S,4S)-4-Hydroxy-2,3,4,5-tetrahydrodipicolinate. L-Aspartate 4-semialdehyde + Pyruvate <=> (2S,4S)-4-Hydroxy-2,3,4,5-tetrahydrodipicolinate + H2O (R10147, EC 4.3.3.7). Catalysed by 4-hydroxy-tetrahydrodipicolinate synthase: dapA (HMU14030).
4. (2S,4S)-4-Hydroxy-2,3,4,5-tetrahydrodipicolinate <=> 2,3,4,5-Tetrahydrodipicolinate. 2,3,4,5-Tetrahydrodipicolinate + NAD+ + H2O <=> (2S,4S)-4-Hydroxy-2,3,4,5-tetrahydrodipicolinate + NADH + H+ (R04198, EC 1.17.1.8). Catalysed by 4-hydroxy-tetrahydrodipicolinate reductase: dapB (HMU09750). Alternatively: 2,3,4,5-Tetrahydrodipicolinate + NADP+ + H2O <=> (2S,4S)-4-Hydroxy-2,3,4,5-tetrahydrodipicolinate + NADPH + H+ (R04199, EC 1.17.1.8). Catalysed by 4-hydroxy-tetrahydrodipicolinate reductase: dapB.
5. 2,3,4,5-Tetrahydrodipicolinate <=> LL-2,6-Diaminoheptanedioate. Reaction R07613. No gene is listed for this step.
6. LL-2,6-Diaminoheptanedioate <=> meso-2,6-Diaminoheptanedioate (R02735, EC 5.1.1.7). Catalysed by diaminopimelate epimerase: dapF (HMU00870).
7. meso-2,6-Diaminoheptanedioate <=> L-Lysine. meso-2,6-Diaminoheptanedioate <=> L-Lysine + CO2 (R00451, EC 4.1.1.20). Catalysed by diaminopimelate decarboxylase: lysA (HMU13140).

## Ornithine-ammonia cycle (module M00978, partly present)
1. Ammonia <=> L-Glutamine. ATP + L-Glutamate + Ammonia <=> ADP + Orthophosphate + L-Glutamine (R00253, EC 6.3.1.2). Catalysed by glutamine synthetase: glnA (HMU14230).
2. L-Glutamine <=> Carbamoyl phosphate. 2 ATP + L-Glutamine + HCO3- + H2O <=> 2 ADP + Orthophosphate + L-Glutamate + Carbamoyl phosphate (R00575, EC 6.3.5.5). Catalysed by carbamoyl-phosphate synthase large subunit: carB (HMU08110); carbamoyl-phosphate synthase small subunit: carA (HMU11650).
3. Carbamoyl phosphate <=> L-Citrulline. Carbamoyl phosphate + L-Ornithine <=> Orthophosphate + L-Citrulline (R01398, EC 2.1.3.3). Catalysed by ornithine carbamoyltransferase: argF (HMU09970).
4. L-Citrulline <=> N-(L-Arginino)succinate. ATP + L-Citrulline + L-Aspartate <=> AMP + Diphosphate + N-(L-Arginino)succinate (R01954, EC 6.3.4.5). Catalysed by argininosuccinate synthase: argG (HMU13820).
5. N-(L-Arginino)succinate <=> L-Arginine. N-(L-Arginino)succinate <=> Fumarate + L-Arginine (R01086, EC 4.3.2.1). Catalysed by argininosuccinate lyase: argH (HMU08410).
6. L-Arginine <=> CO2 + Ammonia. Reaction R13308. No gene is listed for this step.

## Pantothenate biosynthesis, valine/L-aspartate => pantothenate (module M00119, partly present)
1. L-Valine <=> 3-Methyl-2-oxobutanoic acid. Reaction R01214 (ilvE), as in step 5 of module M00019.
2. 3-Methyl-2-oxobutanoic acid <=> 2-Dehydropantoate. 5,10-Methylenetetrahydrofolate + 3-Methyl-2-oxobutanoic acid + H2O <=> Tetrahydrofolate + 2-Dehydropantoate (R01226, EC 2.1.2.11). Catalysed by 3-methyl-2-oxobutanoate hydroxymethyltransferase: panB (HMU01800).
3. 2-Dehydropantoate <=> (R)-Pantoate. Reaction R02472. No gene is listed for this step.
4. New starting compound: L-Aspartate <=> beta-Alanine. L-Aspartate <=> beta-Alanine + CO2 (R00489, EC 4.1.1.11). Catalysed by aspartate 1-decarboxylase: panD (HMU09860).
5. (R)-Pantoate + beta-Alanine <=> Pantothenate. ATP + (R)-Pantoate + beta-Alanine <=> AMP + Diphosphate + Pantothenate (R02473, EC 6.3.2.1). Catalysed by pantoate--beta-alanine ligase: panC (HMU01580).

## C10-C20 isoprenoid biosynthesis, bacteria (module M00364, partly present)
1. Dimethylallyl diphosphate + Isopentenyl diphosphate <=> Geranyl diphosphate. Dimethylallyl diphosphate + Isopentenyl diphosphate <=> Diphosphate + Geranyl diphosphate (R01658, EC 2.5.1.1). Catalysed by farnesyl diphosphate synthase: ispA (HMU09830).
2. Geranyl diphosphate + Isopentenyl diphosphate <=> trans,trans-Farnesyl diphosphate. Geranyl diphosphate + Isopentenyl diphosphate <=> Diphosphate + trans,trans-Farnesyl diphosphate (R02003, EC 2.5.1.10). Catalysed by farnesyl diphosphate synthase: ispA.
3. trans,trans-Farnesyl diphosphate + Isopentenyl diphosphate <=> Geranylgeranyl diphosphate. Reaction R02061. No gene is listed for this step.

## Further reactions
Acetyl-CoA <=> Acetoacetyl-CoA. 2 Acetyl-CoA <=> CoA + Acetoacetyl-CoA (R00238, EC 2.3.1.9). Catalysed by acetyl-CoA C-acetyltransferase: atoB2 (HMU10780).
trans-Anhydromevalonate 5-phosphate <=> Isopentenyl phosphate. trans-Anhydromevalonate 5-phosphate <=> Isopentenyl phosphate + CO2 (R12895, EC 4.1.1.126). Catalysed by flavin prenyltransferase: HMU02760.
Glycolate + Oxygen <=> Glyoxylate + Hydrogen peroxide (R00475, EC 1.1.3.15). Catalysed by glycolate dehydrogenase FAD-linked subunit: glcD (HMU02830); glycolate dehydrogenase iron-sulfur subunit: HMU09940.
Hydrogen peroxide <=> Oxygen. 2 Hydrogen peroxide <=> Oxygen + 2 H2O (R00009, EC 1.11.1.6). Catalysed by catalase: HMU10190, katA (HMU10960).
Glycine <=> L-Serine. 5,10-Methylenetetrahydrofolate + Glycine + H2O <=> Tetrahydrofolate + L-Serine (R00945, EC 2.1.2.1). Catalysed by glycine hydroxymethyltransferase: glyA (HMU11200).
Demethylmenaquinol <=> Menaquinol. Demethylmenaquinol + S-Adenosyl-L-methionine <=> Menaquinol + S-Adenosyl-L-homocysteine (R09736, EC 2.1.1.163). Catalysed by demethylmenaquinone methyltransferase / 2-methoxy-6-polyprenyl-1,4-benzoquinol methylase: ubiE (HMU08400).
4-Hydroxybenzoate + all-trans-Polyprenyl diphosphate <=> 4-Hydroxy-3-polyprenylbenzoate. all-trans-Polyprenyl diphosphate + 4-Hydroxybenzoate <=> 4-Hydroxy-3-polyprenylbenzoate + Diphosphate (R05000, EC 2.5.1.39). Catalysed by 4-hydroxybenzoate polyprenyltransferase: ubiA (HMU12280).
4-Hydroxy-3-polyprenylbenzoate <=> 2-Polyprenylphenol. 2-Polyprenylphenol + CO2 <=> 4-Hydroxy-3-polyprenylbenzoate (R04985, EC 4.1.1.98). Catalysed by 4-hydroxy-3-polyprenylbenzoate decarboxylase: HMU03520; flavin prenyltransferase: HMU02760.
2-Methoxy-6-all-trans-polyprenyl-1,4-benzoquinol <=> 5-Methoxy-2-methyl-3-(all-trans-polyprenyl)benzene-1,4-diol. S-Adenosyl-L-methionine + 2-Methoxy-6-all-trans-polyprenyl-1,4-benzoquinol <=> S-Adenosyl-L-homocysteine + 5-Methoxy-2-methyl-3-(all-trans-polyprenyl)benzene-1,4-diol (R09737, EC 2.1.1.201). Catalysed by demethylmenaquinone methyltransferase / 2-methoxy-6-polyprenyl-1,4-benzoquinol methylase: ubiE.
D-Mannose 6-phosphate <=> D-Mannose 1-phosphate (R01818, EC 5.4.2.8). Catalysed by phosphomannomutase / phosphoglucomutase: HMU13960.
D-Mannose 1-phosphate <=> GDP-mannose. GTP + D-Mannose 1-phosphate <=> Diphosphate + GDP-mannose (R00885, EC 2.7.7.13). Catalysed by mannose-1-phosphate guanylyltransferase: manC (HMU13170).
Anthraniloyl-CoA <=> 2-Methylquinolin-4-ol. Anthraniloyl-CoA + 2 Malonyl-CoA <=> 2-Methylquinolin-4-ol + 3 CO2 + 3 CoA (R12049, EC 2.3.1.-). Catalysed by acyl carrier protein: acpP (HMU05470).
Indoleglycerol phosphate <=> Indole. Indoleglycerol phosphate <=> Indole + D-Glyceraldehyde 3-phosphate (R02340, EC 4.2.1.20). Catalysed by tryptophan synthase alpha chain: trpA; tryptophan synthase beta chain: trpB.
L-Methionine <=> S-Adenosyl-L-methionine. Orthophosphate + Diphosphate + S-Adenosyl-L-methionine <=> ATP + L-Methionine + H2O (R00177, EC 2.5.1.6). Catalysed by S-adenosylmethionine synthetase: metK (HMU03330).
Acetyl-CoA + Oxaloacetate <=> Citrate. Citrate + CoA <=> Acetyl-CoA + H2O + Oxaloacetate (R00351, EC 2.3.3.1). Catalysed by citrate synthase: gltA (HMU04620).
Citrate <=> cis-Aconitate. Citrate <=> cis-Aconitate + H2O (R01325, EC 4.2.1.3). Catalysed by aconitate hydratase 2 / 2-methylisocitrate dehydratase: acnB (HMU05550).
cis-Aconitate <=> Isocitrate. Isocitrate <=> cis-Aconitate + H2O (R01900, EC 4.2.1.3). Catalysed by aconitate hydratase 2 / 2-methylisocitrate dehydratase: acnB.
Chorismate <=> Prephenate (R01715, EC 5.4.99.5). Catalysed by chorismate mutase / prephenate dehydratase: pheA (HMU13130).
